BH (cumbof/muODE): L-aspartate biosynthesis
Organism: an organism or community that the file does not name
7 reactions and 11 genes.

- 2-Oxoglutarate + L-Aspartate <=> L-Glutamate + Oxaloacetate in the cytosol. L-Aspartate:2-oxoglutarate aminotransferase (EC 2.6.1.1, 2.6.1.57, 2.6.1.27), encoded by CP136423_1_1343 or CP136423_1_1814 or CP136423_1_191 or CP136423_1_2643 or CP136423_1_3022 or CP136423_1_324 or CP136423_1_363 or CP136423_1_493 or CP136423_1_752 or CP136423_1_846 or CP136423_1_990.
- 2-Oxoglutarate + L-Phenylalanine <=> L-Glutamate + Phenylpyruvate in the cytosol. L-Phenylalanine:2-oxoglutarate aminotransferase (EC 2.6.1.1, 2.6.1.57, 2.6.1.27), encoded by CP136423_1_1343 or CP136423_1_1814 or CP136423_1_191 or CP136423_1_2643 or CP136423_1_3022 or CP136423_1_324 or CP136423_1_363 or CP136423_1_493 or CP136423_1_752 or CP136423_1_846 or CP136423_1_990.
- 2-Oxoglutarate + L-Tyrosine <=> L-Glutamate + p-hydroxyphenylpyruvate in the cytosol. L-Tyrosine:2-oxoglutarate aminotransferase (EC 2.6.1.1, 2.6.1.57, 2.6.1.27), encoded by CP136423_1_1343 or CP136423_1_1814 or CP136423_1_191 or CP136423_1_2643 or CP136423_1_3022 or CP136423_1_324 or CP136423_1_363 or CP136423_1_493 or CP136423_1_752 or CP136423_1_846 or CP136423_1_990.
- 2-Oxoglutarate + L-Cysteine <=> L-Glutamate + Mercaptopyruvate in the cytosol. L-Cysteine:2-oxoglutarate aminotransferase (EC 2.6.1.1, 2.6.1.57, 2.6.1.27), encoded by CP136423_1_1343 or CP136423_1_1814 or CP136423_1_191 or CP136423_1_2643 or CP136423_1_3022 or CP136423_1_324 or CP136423_1_363 or CP136423_1_493 or CP136423_1_752 or CP136423_1_846 or CP136423_1_990.
- 2-Oxoglutarate + L-Cysteate <=> L-Glutamate + 3-Sulfopyruvate in the cytosol. L-Cysteate:2-oxoglutarate aminotransferase (EC 2.6.1.1, 2.6.1.57, 2.6.1.27), encoded by CP136423_1_1343 or CP136423_1_1814 or CP136423_1_191 or CP136423_1_2643 or CP136423_1_3022 or CP136423_1_324 or CP136423_1_363 or CP136423_1_493 or CP136423_1_752 or CP136423_1_846 or CP136423_1_990.
- 2-Oxoglutarate + 3-Sulfinoalanine <=> L-Glutamate + 3-Sulfinopyruvate in the cytosol. 3-Sulfino-L-alanine:2-oxoglutarate aminotransferase (EC 2.6.1.1, 2.6.1.57, 2.6.1.27), encoded by CP136423_1_1343 or CP136423_1_1814 or CP136423_1_191 or CP136423_1_2643 or CP136423_1_3022 or CP136423_1_324 or CP136423_1_363 or CP136423_1_493 or CP136423_1_752 or CP136423_1_846 or CP136423_1_990.
- 2-Oxoglutarate + (2S,4R)-2-amino-4-hydroxypentanedioate <=> L-Glutamate + (2R)-2-hydroxy-4-oxopentanedioate in the cytosol. L-erythro-4-Hydroxyglutamate:2-oxoglutarate aminotransferase (EC 2.6.1.1, 2.6.1.57, 2.6.1.27), encoded by CP136423_1_1343 or CP136423_1_1814 or CP136423_1_191 or CP136423_1_2643 or CP136423_1_3022 or CP136423_1_324 or CP136423_1_363 or CP136423_1_493 or CP136423_1_752 or CP136423_1_846 or CP136423_1_990.

Genes: CP136423_1_1343, CP136423_1_1814, CP136423_1_191, CP136423_1_2643, CP136423_1_3022, CP136423_1_324, CP136423_1_363, CP136423_1_493, CP136423_1_752, CP136423_1_846, CP136423_1_990